5-hydroxybenzimidazolyl adenosylcobamide biosynthesis from adenosylcobinamide-GDP in an organism or community that the file does not name
Subsystem of B_wexlerae (DriesClose/Validation-PaRMMoSaHN), a genome-scale metabolic model of an organism or community that the file does not name. It holds 6 reactions and 2 genes.

1. Nicotinate-nucleotide:dimethylbenzimidazole phospho-D-ribosyltransferase (rxn02897_c0), EC 2.4.2.21
   Nicotinate ribonucleotide + Dimethylbenzimidazole <-> H+ + Niacin + alpha-Ribazole 5'-phosphate  (cytosol)
   Genes: KMAKEL_18870
   KEGG R04148; MetaNetX MNXR101979

2. alpha-ribazole 5-phosphate phosphatase (rxn03150_c0), EC 3.1.3.73
   H2O + alpha-Ribazole 5'-phosphate -> Phosphate + alpha-Ribazole  (cytosol)
   KEGG R04594; MetaNetX MNXR104116

3. Adenosylcobalamin 5'-phosphate synthase (rxn03538_c0), EC 2.7.8.26
   alpha-Ribazole + Adenosylcobinamide-GDP <-> H+ + GMP + Calomide  (cytosol)
   Genes: KMAKEL_18880
   KEGG R05223; MetaNetX MNXR95469

4. Nicotinate-nucleotide 5-hydroxybenzimidazole phosphoribosyltransferase (rxn10582_c0), EC 2.4.2.21
   Nicotinate ribonucleotide + 5-hydroxybenzimidazole -> H+ + Niacin + N1-(5-Phospho-alpha-D-ribosyl)-5-hydroxybenzimidazole  (cytosol)
   Genes: KMAKEL_18870

5. adenosylcobinamide-GDP ribazoletransferase (rxn46006_c0), EC 2.7.8.26
   Adenosylcobinamide-GDP + N1-(5-Phospho-alpha-D-ribosyl)-5-hydroxybenzimidazole -> H+ + GMP + Coalpha-[alpha-(5-hydroxybenzimidazolyl)]-Cobeta-adenosylcobamide 5'-phosphate  (cytosol)
   Genes: KMAKEL_18880

6. adenosylcobalamin/?-ribazole phosphatase (rxn48494_c0), EC 3.1.3.73
   H2O + Coalpha-[alpha-(5-hydroxybenzimidazolyl)]-Cobeta-adenosylcobamide 5'-phosphate -> Phosphate + Coalpha-[alpha-(5-hydroxybenzimidazolyl)]-Cobeta-adenosylcobamide  (cytosol)

Genes: KMAKEL_18870, KMAKEL_18880